alpha-Linolenic acid metabolism in an organism or community that the file does not name
Subsystem of target_model_Cluster14_nrps (kaist-sbml/gem), a genome-scale metabolic model of an organism or community that the file does not name. It holds 7 reactions and 14 genes.

1. R07889
   OPC8-trans-2-enoyl-CoA + H2O <-> OPC8-3-hydroxyacyl-CoA  (cytoplasm)
   Genes: XNR_RS00725

2. rxn07682 (R07892)
   FADH2 + OPC6-trans-2-enoyl-CoA <-> OPC6-CoA + FAD  (cytoplasm)
   Genes: XNR_RS11615 or XNR_RS28435

3. rxn07686 (R07896)
   FADH2 + OPC4-trans-2-enoyl-CoA <-> OPC4-CoA + FAD  (cytoplasm)
   Genes: XNR_RS11615 or XNR_RS28435

4. rxn07678 (R07888)
   OPC8-trans-2-enoyl-CoA + FADH2 <-> FAD + OPC8-CoA  (cytoplasm)
   Genes: XNR_RS11615 or XNR_RS28435

5. R07893
   H2O + OPC6-trans-2-enoyl-CoA <-> OPC6-3-hydroxyacyl-CoA  (cytoplasm)
   Genes: XNR_RS00725

6. R07897
   H2O + OPC4-trans-2-enoyl-CoA <-> OPC4-3-hydroxyacyl-CoA  (cytoplasm)
   Genes: XNR_RS00725

7. rxn07649 (R07859)
   phosphatidylcholine + H2O <-> LPC + alpha-linolenate  (cytoplasm)
   Genes: XNR_RS02485 or XNR_RS27535 or XNR_RS22330 or XNR_RS09850 or XNR_RS08755 or XNR_RS12360 or XNR_RS11405 or XNR_RS02435 or XNR_RS05475 or XNR_RS01275 or XNR_RS25305